One subsystem of 59610.0 (lanl/friendlyNets), a genome-scale metabolic model of Desulforamulus reducens: 10 reactions and 9 genes.
The model file names no subsystems; reactions are grouped by the subsystem or pathway that their identifiers have in BiGG, VMH, KEGG or MetaCyc, so a group may be only a fragment of its pathway.

1. 5-methyltetrahydrofolate:NADP+ oxidoreductase, EC 1.5.1.20
   5-Methyltetrahydrofolate + NADP <=> 5-10-Methylenetetrahydrofolate + NADPH + H+  (cytosol)
   Genes: ABO50707.1 or ABO50275.1

2. 5,10-methylenetetrahydrofolate:NADP+ oxidoreductase, EC 1.5.1.5
   NADP + 5-10-Methylenetetrahydrofolate <=> 5-10-Methenyltetrahydrofolate + NADPH  (cytosol)
   Genes: ABO49608.1

3. 5,10-Methenyltetrahydrofolate 5-hydrolase(decyclizing), EC 3.5.4.9
   H2O + 5-10-Methenyltetrahydrofolate <=> H+ + 10-Formyltetrahydrofolate  (cytosol)
   Genes: ABO49608.1

4. 5-Formiminotetrahydrofolate ammonia-lyase (cyclizing), EC 4.3.1.4
   NH3 + 5-10-Methenyltetrahydrofolate => 5-Formiminotetrahydrofolate + 2 H+  (cytosol)
   Genes: ABO49609.1

5. rxn03005, EC 2.1.2.2
   N-Formyl-GAR + 2 H+ + Tetrahydrofolate <=> GAR + H2O + 5-10-Methenyltetrahydrofolate  (cytosol)
   Genes: ABO50873.1

6. S-Aminomethyldihydrolipoylprotein:(6S)-tetrahydrofolate aminomethyltransferase (ammonia-forming), EC 2.1.2.10
   H2O + 5-10-Methenyltetrahydrofolate <=> H+ + 5-Formyltetrahydrofolate  (cytosol)
   Genes: ABO51664.1

7. 5-Formyltetrahydrofolate cyclo-ligase (ADP-forming), EC 6.3.3.2
   5-Formyltetrahydrofolate + ATP => ADP + Phosphate + 5-10-Methenyltetrahydrofolate  (cytosol)
   Genes: ABO51386.1

8. Formate:tetrahydrofolate ligase (ADP-forming), EC 6.3.4.3
   ATP + Formate + Tetrahydrofolate => ADP + Phosphate + 10-Formyltetrahydrofolate  (cytosol)
   Genes: ABO48679.1

9. 5,6,7,8-Tetrahydrofolate:NADP+ oxidoreductase, EC 1.5.1.3
   NADP + Tetrahydrofolate <=> NADPH + H+ + Dihydrofolate  (cytosol)
   Genes: ABO48703.1

10. Dihydrofolate:NADP+ oxidoreductase, EC 1.5.1.3
   Dihydrofolate + NADP <=> Folate + NADPH + H+  (cytosol)
   Genes: ABO48703.1

Subsystem: One carbon pool by folate